AGORA2 Staphylococcus aureus M0330: Butanoate metabolism
Organism: Staphylococcus aureus M0330
5 reactions and 5 genes.

- (S)-2-Acetolactate + proton => (R)-Acetoin + Carbon dioxide in the cytosol. acetolactate decarboxylase (EC 4.1.1.5), encoded by SYM_RS04790 or SYM_RS06720.
- (R)-Acetoin + Coenzyme A + Nicotinamide adenine dinucleotide <=> Acetaldehyde + Acetyl-CoA + proton + Nicotinamide adenine dinucleotide - reduced in the cytosol. acetoin dehydrogenase complex (EC 2.3.1.190), no gene assigned.
- R R 2 3 Butanediol + Nicotinamide adenine dinucleotide <=> (R)-Acetoin + proton + Nicotinamide adenine dinucleotide - reduced in the cytosol. R R butanediol dehydrogenase (EC 1.1.1.4), encoded by SYM_RS07825.
- crotonoyl-CoA(4-) + proton + Nicotinamide adenine dinucleotide - reduced <=> Butanoyl-CoA + Nicotinamide adenine dinucleotide in the cytosol. acyl-CoA dehydrogenase (butanoyl-CoA) (EC 1.3.8.1), encoded by SYM_RS05160 or SYM_RS08065.
- proton + trans-Hex-2-enoyl-CoA + Nicotinamide adenine dinucleotide - reduced <=> Hexanoyl-CoA (n-C6:0CoA) + Nicotinamide adenine dinucleotide in the cytosol. acyl-CoA dehydrogenase (hexanoyl-CoA) (EC 1.3.8.1), encoded by SYM_RS08065 or SYM_RS05160.

Genes: SYM_RS04790, SYM_RS06720, SYM_RS05160, SYM_RS08065, SYM_RS07825